# Cardiolipin Biosynthesis CL(14:0/a-25:0/a-25:0/a-25:0) (PW204642)

Organism: Homo sapiens
Category: Metabolic

## Reactions among these elements
1. Dihydroxyacetone phosphate + NADH => Glycerol 3-phosphate + NAD; enzyme: Glycerol-3-phosphate dehydrogenase [NAD(+)], cytoplasmic (GPD1)
2. Tetradecanoyl-CoA  + Glycerol 3-phosphate => Coenzyme A + LysoPA(14:0/0:0); enzyme: Glycerol-3-phosphate acyltransferase (GPAM), glycerol-3-phosphate acyltransferase

## Proteins
Glycerol-3-phosphate dehydrogenase [NAD(+)], cytoplasmic (GPD1, P21695); Glycerol-3-phosphate acyltransferase

## Genes in the diagram
GPAM

## Metabolites
Coenzyme A; Dihydroxyacetone phosphate; Glycerol 3-phosphate; Hydrogen Ion; LysoPA(14:0/0:0); NAD; NADH; Tetradecanoyl-CoA 

## Description
Cardiolipin (CL) is an important component of the inner mitochondrial membrane where it constitutes about 20% of the total lipid composition. It is essential for the optimal function of numerous enzymes that are involved in mitochondrial energy metabolism (Wikipedia). Cardiolipin biosynthesis occurs mainly in the mitochondria, but there also exists an alternative synthesis route for CDP-diacylglycerol that takes place in the endoplasmic reticulum. This second route may supplement this pathway. All membrane-localized enzymes are coloured dark green in the image. First, dihydroxyacetone phosphate (or glycerone phosphate) from glycolysis is used by the cytosolic enzyme glycerol-3-phosphate dehydrogenase [NAD(+)] to synthesize sn-glycerol 3-phosphate. Second, the mitochondrial outer membrane enzyme glycerol-3-phosphate acyltransferase esterifies an acyl-group to the sn-1 position of sn-glycerol 3-phosphate to form 1-acyl-sn-glycerol 3-phosphate (lysophosphatidic acid or LPA). Third, the enzyme 1-acyl-sn-glycerol-3-phosphate acyltransferase converts LPA into phosphatidic acid (PA or 1,2-diacyl-sn-glycerol 3-phosphate) by esterifying an acyl-group to the sn-2 position of the glycerol backbone. PA is then transferred to the inner mitochondrial membrane to continue cardiolipin synthesis. Fourth, magnesium-dependent phosphatidate cytidylyltransferase catalyzes the conversion of PA into CDP-diacylglycerol. Fifth, CDP-diacylglycerol--glycerol-3-phosphate 3-phosphatidyltransferase synthesizes phosphatidylglycerophosphate (PGP). Sixth, phosphatidylglycerophosphatase and protein-tyrosine phosphatase dephosphorylates PGP to form phosphatidylglycerol (PG). Last, cardiolipin synthase catalyzes the synthesis of cardiolipin by transferring a phosphatidyl group from a second CDP-diacylglycerol to PG. It requires a divalent metal cation cofactor.

## References
PMID 16678169, PMID 21173190, PMID 22409430, PMID 16460752